Path2Models BMID000000141915: Carbon fixation pathways in prokaryotes
Organism: Lactobacillus plantarum (strain JDM1)
21 reactions and 47 genes.
The model assigns no subsystems; reactions are grouped by the KEGG pathway of their KEGG reaction, so a group may be only a fragment of its pathway. Arrows are two-way because the pipeline did not curate directions.

1. acetyl-CoA:phosphate acetyltransferase, EC 2.3.1.8
   CoA + acetyl phosphate(2-) <=> acetyl-CoA(4-) + phosphate  (intracellular)
   Genes: JDM1_0671 or MetaCyc_GHFY_682_MONOMER

2. Acetyl-CoA:carbon-dioxide ligase (ADP-forming), EC 6.4.1.2
   H(+) + malonyl-CoA(5-) + ADP + phosphate <=> acetyl-CoA(4-) + ATP + bicarbonate  (intracellular)
   Genes: JDM1_0324 or JDM1_0531 or JDM1_0532 or JDM1_0533 or JDM1_0534 or JDM1_1409 or JDM1_1411 or JDM1_1412 or JDM1_1413

3. Pyruvate:carbon-dioxide ligase (ADP-forming), EC 6.4.1.1
   pyruvate + ATP + bicarbonate <=> H(+) + oxaloacetate + ADP + phosphate  (intracellular)
   Genes: JDM1_1792 or MetaCyc_GHFY_1833_MONOMER

4. phosphate:oxaloacetate carboxy-lyase (adding phosphate;phosphoenolpyruvate-forming), EC 4.1.1.31
   H(+) + oxaloacetate + phosphate <=> CO(2) + H2O + phosphoenolpyruvate  (intracellular)
   Genes: JDM1_2721

5. pyruvate:ferredoxin 2-oxidoreductase (CoA-acetylating), EC 1.2.7.-, 1.2.7.1
   H(+) + CO(2) + reduced ferredoxin + acetyl-CoA(4-) <=> CoA + oxidized ferredoxin + pyruvate  (intracellular)
   Genes: JDM1_1802 or JDM1_1803 or JDM1_1804 or JDM1_1805 or JDM1_2087 or JDM1_2659

6. 2-oxoglutarate:ferredoxin oxidoreductase (decarboxylating), EC 1.2.7.3
   2 H(+) + CO(2) + 2 reduced ferredoxin + succinyl-CoA(5-) <=> CoA + 2 oxidized ferredoxin + 2-oxoglutarate  (intracellular)
   Genes: JDM1_1802

7. ATP:pyruvate,water phosphotransferase, EC 2.7.9.2
   H2O + pyruvate + ATP <=> 2 H(+) + AMP + phosphoenolpyruvate + phosphate  (intracellular)
   Genes: JDM1_1607 or JDM1_1595 or MetaCyc_GHFY_1647_MONOMER

8. acetyl-CoA:oxaloacetate C-acetyltransferase [(pro-S)-carboxymethyl-forming, ADP-phosphorylating], EC 2.3.3.8, 4.1.3.6
   CoA + citrate + ATP <=> acetyl-CoA(4-) + oxaloacetate + ADP + phosphate  (intracellular)
   Genes: JDM1_0913 or JDM1_0914 or JDM1_0915

9. (3S)-3-carboxy-3-hydroxypropanoyl-CoA glyoxylate-lyase (acetyl-CoA-forming), EC 4.1.3.24
   acetyl-CoA(4-) + glyoxylate <=> (S)-malyl-CoA  (intracellular)
   Genes: MetaCyc_GHFY_933_MONOMER

10. Acetate:CoA ligase (AMP-forming), EC 6.2.1.1
   diphosphate(3-) + AMP + acetyl-CoA(4-) <=> CoA + acetate + ATP  (intracellular)

11. ATP:acetate phosphotransferase, EC 2.7.2.1, 2.7.2.15
   acetyl phosphate(2-) + ADP <=> acetate + ATP  (intracellular)
   Genes: JDM1_0195 or JDM1_0275 or JDM1_1879 or MetaCyc_GHFY_197_MONOMER or MetaCyc_GHFY_277_MONOMER or MetaCyc_GHFY_1947_MONOMER

12. (S)-malate:NAD+ oxidoreductase, EC 1.1.1.299, 1.1.1.37, 1.1.1.38
   H(+) + NADH(2-) + oxaloacetate <=> NAD(+) + (S)-malate  (intracellular)
   Genes: MetaCyc_GHFY_927_MONOMER

13. (S)-malate hydro-lyase (fumarate-forming), EC 4.2.1.2
   H2O + fumarate(2-) <=> (S)-malate  (intracellular)
   Genes: JDM1_0917 or MetaCyc_GHFY_936_MONOMER

14. 5-methyltetrahydrofolate:NAD+ oxidoreductase, EC 1.5.1.20
   H(+) + NADH(2-) + (6R)-5,10-methylenetetrahydrofolate <=> 5-methyltetrahydrofolate(2-) + NAD(+)  (intracellular)
   Genes: MetaCyc_GHFY_1190_MONOMER

15. Succinate:(acceptor) oxidoreductase, EC 1.3.5.1, 1.3.99.1
   H(+) + succinate(2-) + FAD <=> H(+) + FADH2 + fumarate(2-)  (intracellular)
   Genes: JDM1_0211 or JDM1_0918 or JDM1_1191 or JDM1_2783

16. 5,10-methylenetetrahydrofolate:NADP+ oxidoreductase, EC 1.5.1.5
   (6R)-5,10-methylenetetrahydrofolate + NADP(+) <=> (6R)-5,10-methenyltetrahydrofolate + NADPH  (intracellular)
   Genes: JDM1_1340 or MetaCyc_GHFY_1380_MONOMER

17. 5,10-Methenyltetrahydrofolate 5-hydrolase (decyclizing), EC 3.5.4.9, 6.3.4.3
   H2O + (6R)-5,10-methenyltetrahydrofolate <=> H(+) + 10-formyltetrahydrofolate(2-)  (intracellular)
   Genes: JDM1_1340 or MetaCyc_GHFY_1380_MONOMER or MetaCyc_GHFY_1535_MONOMER

18. Formate:tetrahydrofolate ligase (ADP-forming), EC 3.5.4.9, 6.3.4.3
   ATP + formate + (6S)-5,6,7,8-tetrahydrofolate <=> 10-formyltetrahydrofolate(2-) + ADP + phosphate  (intracellular)
   Genes: JDM1_1495 or JDM1_2179 or JDM1_2180 or MetaCyc_GHFY_1535_MONOMER

19. citrate hydro-lyase (cis-aconitate-forming), EC 4.2.1.3, 4.2.1.4
   H2O + cis-aconitate(3-) <=> citrate  (intracellular)

20. Vinylacetyl-CoA delta3-delta2-isomerase, EC 5.3.3.3
   crotonoyl-CoA(4-) <=> vinylacetyl-CoA(4-)  (intracellular)

21. 4-hydroxybutanoyl-CoA hydro-lyase, EC 4.2.1.120
   H2O + vinylacetyl-CoA(4-) <=> 4-hydroxybutyryl-CoA(4-)  (intracellular)

Genes: JDM1_0917, MetaCyc_GHFY_936_MONOMER, JDM1_1792, MetaCyc_GHFY_1833_MONOMER, JDM1_0671, MetaCyc_GHFY_682_MONOMER, JDM1_0195, JDM1_0275, JDM1_1879, MetaCyc_GHFY_197_MONOMER, MetaCyc_GHFY_277_MONOMER, MetaCyc_GHFY_1947_MONOMER, JDM1_1607, JDM1_1595, MetaCyc_GHFY_1647_MONOMER, JDM1_0324, JDM1_0531, JDM1_0532, JDM1_0533, JDM1_0534, JDM1_1409, JDM1_1411, JDM1_1412, JDM1_1413, JDM1_0211, JDM1_0918, JDM1_1191, JDM1_2783, JDM1_1340, MetaCyc_GHFY_1380_MONOMER, MetaCyc_GHFY_1535_MONOMER, JDM1_1495, JDM1_2179, JDM1_2180, JDM1_1802, JDM1_1803, JDM1_1804, JDM1_1805, JDM1_2087, JDM1_2659, JDM1_2721, JDM1_0913, JDM1_0914, JDM1_0915, MetaCyc_GHFY_1190_MONOMER, MetaCyc_GHFY_927_MONOMER, MetaCyc_GHFY_933_MONOMER